Carbapenem biosynthesis - Psychrobacter sp. PRwf-1
KEGG pathway prw00332
Organism: Psychrobacter sp. PRwf-1 (Prokaryotes > Bacteria > other Gammaproteobacteria > Psychrobacter)
The steps and any description are KEGG's general ones. This genome's genes are matched to them by orthology.
Class: Metabolism > Biosynthesis of other secondary metabolites

[Reactions]
- L-Glutamate => L-Glutamyl 5-phosphate. ATP + L-Glutamate <=> ADP + L-Glutamyl 5-phosphate (R00239, EC 2.7.2.11). Catalysed by glutamate 5-kinase: PsycPRwf_1600.
- L-Glutamyl 5-phosphate => L-Glutamate 5-semialdehyde. L-Glutamate 5-semialdehyde + Orthophosphate + NADP+ <=> L-Glutamyl 5-phosphate + NADPH + H+ (R03313, EC 1.2.1.41). Catalysed by glutamate-5-semialdehyde dehydrogenase: PsycPRwf_2079.
